Reactions with no subsystem in an organism or community that the file does not name (part 3 of 6)
Subsystem of model_updatedBiggDatabase (BioSystemsUM/bit-analysis), a genome-scale metabolic model of an organism or community that the file does not name. It holds 837 reactions and 494 genes.

273. butACP c+h c+malACP c→3ohexACP c+ACP c+co2 c, EC 2.3.1.86
   h c H+ + malACP c Malonyl-[acyl-carrier protein] + butACP c Butyryl-ACP (n-C4:0ACP) -> 3ohexACP c 3-Oxohexanoyl-[acyl-carrier protein] + co2 c CO2 CO2 + ACP c Acyl carrier protein  (cytosol)
   Genes: NP_216382 or NP_216329 or NP_215921

274. 3ohexACP c+h c+nadph c⇌3hhexACP c+nadp c, EC 1.1.1.100, 2.3.1.86, 2.3.1.85
   3ohexACP c 3-Oxohexanoyl-[acyl-carrier protein] + h c H+ + nadph c Nicotinamide adenine dinucleotide phosphate - reduced <-> nadp c Nicotinamide adenine dinucleotide phosphate + 3hhexACP c (R)-3-Hydroxyhexanoyl-[acyl-carrier protein]  (cytosol)
   Genes: NP_216241 or NP_216962 or NP_216660 or NP_215679 or NP_217890 or YP_177665 or NP_216535 or NP_216808 or NP_218440 or NP_217818 or NP_216926 or NP_217097 or NP_217911 or NP_218265 or NP_216103 or YP_177938 or NP_217226 or NP_215599 or NP_215662 or NP_215938 or NP_215455 or NP_215955 or NP_218041

275. h2o c+nadp c→nad c+pi c, EC 3.1.3.2, 3.1.3.1
   nadp c Nicotinamide adenine dinucleotide phosphate + h2o c H2O H2O -> pi c Phosphate + nad c Nicotinamide adenine dinucleotide  (cytosol)

276. gly c+nad c+thf c→co2 c+mlthf c+nadh c+nh4 c, EC 1.8.1.4, 1.4.4.2, 2.1.2.10
   gly c Glycine + nad c Nicotinamide adenine dinucleotide + thf c 5,6,7,8-Tetrahydrofolate -> nadh c Nicotinamide adenine dinucleotide - reduced + co2 c CO2 CO2 + mlthf c 5,10-Methylenetetrahydrofolate + nh4 c Ammonium  (cytosol)
   Genes: (NP_215518 and NP_214563 and NP_216830 and YP_007411507 and NP_217324 and NP_215383 and NP_216337 and NP_217662) or (NP_215518 and NP_214563 and NP_216830 and YP_007411507 and NP_217324 and NP_215383 and NP_217662 and NP_216337)

277. 3mob c+h2o c+mlthf c→2dhp c+thf c, EC 2.1.2.11
   3mob c 3-Methyl-2-oxobutanoate + mlthf c 5,10-Methylenetetrahydrofolate + h2o c H2O H2O -> thf c 5,6,7,8-Tetrahydrofolate + 2dhp c 2-Dehydropantoate  (cytosol)
   Genes: YP_009030041

278. ser L c+thf c⇌gly c+h2o c+mlthf c, EC 2.1.2.1
   thf c 5,6,7,8-Tetrahydrofolate + ser L c L-Serine <-> gly c Glycine + mlthf c 5,10-Methylenetetrahydrofolate + h2o c H2O H2O  (cytosol)
   Genes: NP_218285 or NP_216057

279. atp c+gly c+pram c⇌adp c+gar c+h c+pi c, EC 6.3.4.13
   gly c Glycine + pram c 5-Phospho-beta-D-ribosylamine + atp c ATP C10H12N5O13P3 <-> pi c Phosphate + adp c ADP C10H12N5O10P2 + h c H+ + gar c N1-(5-Phospho-D-ribosyl)glycinamide  (cytosol)
   Genes: NP_214536

280. atp c+for c+gar c→adp c+fgam c+h c+pi c
   for c Formate + gar c N1-(5-Phospho-D-ribosyl)glycinamide + atp c ATP C10H12N5O13P3 -> pi c Phosphate + adp c ADP C10H12N5O10P2 + h c H+ + fgam c N2-Formyl-N1-(5-phospho-D-ribosyl)glycinamide  (cytosol)
   Genes: NP_218204 or YP_178016

281. nad c+btd RR c⇌h c+nadh c+actn R c, EC 1.1.1.4
   nad c Nicotinamide adenine dinucleotide + btd_RR_c_ R R 2 3 Butanediol C4H10O2 <-> actn R c R Acetoin C4H8O2 + h c H+ + nadh c Nicotinamide adenine dinucleotide - reduced  (cytosol)

282. nad c+actn R c→h c+nadh c+diact c, EC 1.1.1.303
   actn R c R Acetoin C4H8O2 + nad c Nicotinamide adenine dinucleotide -> diact_c_Diacetyl C4H6O2 + h c H+ + nadh c Nicotinamide adenine dinucleotide - reduced  (cytosol)
   Genes: NP_216962 or NP_216660 or NP_215840 or NP_217080 or NP_215679 or YP_177665 or NP_216535 or NP_216808 or NP_218440 or NP_217097 or NP_218265 or YP_177938 or NP_217226 or NP_215599 or NP_215662 or NP_215938 or NP_216789 or NP_215955 or NP_218041

283. 25dkglcn c+h c+nadph c→2dhguln c+nadp c
   25dkglcn c 2,5-diketo-D-gluconate + h c H+ + nadph c Nicotinamide adenine dinucleotide phosphate - reduced -> nadp c Nicotinamide adenine dinucleotide phosphate + 2dhguln c 2-Dehydro-L-gulonate  (cytosol)
   Genes: YP_177873

284. 2dhguln c+h c+nadh c→idon L c+nad c
   h c H+ + nadh c Nicotinamide adenine dinucleotide - reduced + 2dhguln c 2-Dehydro-L-gulonate -> nad c Nicotinamide adenine dinucleotide + idon L c L-Idonate  (cytosol)
   Genes: NP_216922

285. 2.0h2o c+nad c+pprdn c→h c+nadh c+5aptn c
   nad c Nicotinamide adenine dinucleotide + pprdn c Piperideine + 2 h2o c H2O H2O -> h c H+ + nadh c Nicotinamide adenine dinucleotide - reduced + 5aptn c 5-Aminopentanoate  (cytosol)
   Genes: NP_217788 or NP_216076

286. cph4 c+h c→cdg c+nh4 c, EC 4.3.99.3
   h c H+ + cph4 c 6-carboxy-5,6,7,8-tetrahydropterin -> cdg c 7-deaza-7-carboxyguanine + nh4 c Ammonium  (cytosol)

287. h c+nh3 c⇌nh4 c
   h c H+ + nh3 c Ammonia <-> nh4 c Ammonium  (cytosol)

288. h c+hdeACP c+malACP c→3ocvac11eACP c+ACP c+co2 c, EC 2.3.1.179
   hdeACP c Cis-hexadec-9-enoyl-[acyl-carrier protein] (n-C16:1) + h c H+ + malACP c Malonyl-[acyl-carrier protein] -> co2 c CO2 CO2 + ACP c Acyl carrier protein + 3ocvac11eACP c 3-oxo-cis-vacc-11-enoyl-[acyl-carrier protein]  (cytosol)
   Genes: NP_216382 or NP_216329 or NP_215921

289. 3ocvac11eACP c+h c+nadph c→3hcvac11eACP c+nadp c, EC 1.1.1.100
   h c H+ + nadph c Nicotinamide adenine dinucleotide phosphate - reduced + 3ocvac11eACP c 3-oxo-cis-vacc-11-enoyl-[acyl-carrier protein] -> 3hcvac11eACP c (R)-3-hydroxy-cis-vacc-11-enoyl-[acyl-carrier protein] + nadp c Nicotinamide adenine dinucleotide phosphate  (cytosol)
   Genes: NP_216241 or NP_216962 or NP_216660 or NP_215679 or NP_217890 or YP_177665 or NP_216535 or NP_216808 or NP_218440 or NP_217818 or NP_216926 or NP_217097 or NP_217911 or NP_218265 or NP_216103 or YP_177938 or NP_217226 or NP_215599 or NP_215662 or NP_215938 or NP_215455 or NP_215955 or NP_218041

290. aspsa c+nadp c+pi c⇌4pasp c+h c+nadph c, EC 1.2.1.11
   pi c Phosphate + nadp c Nicotinamide adenine dinucleotide phosphate + aspsa c L-Aspartate 4-semialdehyde <-> 4pasp c 4-Phospho-L-aspartate + h c H+ + nadph c Nicotinamide adenine dinucleotide phosphate - reduced  (cytosol)
   Genes: NP_217476

291. egmeACP c+h c+nadph c→gmeACP c+nadp c, EC 1.3.1.10
   h c H+ + nadph c Nicotinamide adenine dinucleotide phosphate - reduced + egmeACP c Enoylglutaryl-[acyl-carrier protein] methyl ester -> nadp c Nicotinamide adenine dinucleotide phosphate + gmeACP c Glutaryl-[acyl-carrier protein] methyl ester  (cytosol)
   Genes: NP_218440 or YP_177674

292. gmeACP c+h c+malACP c→ACP c+co2 c+opmeACP c
   h c H+ + malACP c Malonyl-[acyl-carrier protein] + gmeACP c Glutaryl-[acyl-carrier protein] methyl ester -> co2 c CO2 CO2 + ACP c Acyl carrier protein + opmeACP c 3-Oxo-pimeloyl-[acyl-carrier protein] methyl ester  (cytosol)
   Genes: NP_216382 or NP_216329

293. 3dhsk c+h c+nadph c⇌nadp c+skm c, EC 1.1.1.282, 1.1.1.25
   3dhsk c 3-Dehydroshikimate + h c H+ + nadph c Nicotinamide adenine dinucleotide phosphate - reduced <-> nadp c Nicotinamide adenine dinucleotide phosphate + skm c Shikimate  (cytosol)
   Genes: NP_215852

294. 3odecACP c+h c+nadph c⇌3hdecACP c+nadp c, EC 1.1.1.100, 2.3.1.86, 2.3.1.85
   h c H+ + nadph c Nicotinamide adenine dinucleotide phosphate - reduced + 3odecACP c 3-Oxodecanoyl-[acyl-carrier protein] <-> nadp c Nicotinamide adenine dinucleotide phosphate + 3hdecACP c (R)-3-Hydroxydecanoyl-[acyl-carrier protein]  (cytosol)
   Genes: NP_216241 or NP_216962 or NP_216660 or NP_215679 or NP_217890 or YP_177665 or NP_216535 or NP_216808 or NP_218440 or NP_217818 or NP_216926 or NP_217097 or NP_217911 or NP_218265 or NP_216103 or YP_177938 or NP_217226 or NP_215599 or NP_215662 or NP_215938 or NP_215455 or NP_215955 or NP_218041

295. nadp c+actn R c→h c+nadph c+diact c
   actn R c R Acetoin C4H8O2 + nadp c Nicotinamide adenine dinucleotide phosphate -> diact_c_Diacetyl C4H6O2 + h c H+ + nadph c Nicotinamide adenine dinucleotide phosphate - reduced  (cytosol)
   Genes: NP_216962 or NP_216660 or NP_215840 or NP_217080 or NP_215679 or YP_177665 or NP_216535 or NP_216808 or NP_218440 or NP_217097 or NP_218265 or YP_177938 or NP_217226 or NP_215599 or NP_215662 or NP_215938 or NP_216789 or NP_215955 or NP_218041

296. atp c+h c+co1dam c→pppi c+adcobdam c, EC 2.5.1.17
   co1dam c Cob(I)yrinate a,c diamide + h c H+ + atp c ATP C10H12N5O13P3 -> pppi c Inorganic triphosphate + adcobdam c Adenosyl cobyrinate diamide  (cytosol)
   Genes: NP_216412

297. fadh2 c+2.0h c+sufbcd 2fe2s2 c→fad c+sufbcd 4fe4s c
   sufbcd 2fe2s2 c SufBCD with two bound [2Fe-2S] clusters + 2 h c H+ + fadh2 c Flavin adenine dinucleotide reduced -> fad c Flavin adenine dinucleotide oxidized + sufbcd 4fe4s c SufBCD with bound [4Fe-4S] cluster  (cytosol)

298. 2obut c+h c+pyr c→2ahbut c+co2 c, EC 2.2.1.6
   h c H+ + 2obut c 2-Oxobutanoate + pyr c Pyruvate -> co2 c CO2 CO2 + 2ahbut c (S)-2-Aceto-2-hydroxybutanoate  (cytosol)
   Genes: NP_215011 and NP_217017 and YP_177814 and YP_177994 and NP_217740

299. fmn c+h c+nadph c→fmnh2 c+nadp c, EC 1.5.1.38, 1.5.1.39
   h c H+ + nadph c Nicotinamide adenine dinucleotide phosphate - reduced + fmn c FMN C17H19N4O9P -> nadp c Nicotinamide adenine dinucleotide phosphate + fmnh2 c Reduced FMN  (cytosol)

300. fmnh2 c+h2o c+o2 c→dmbzid c+e4p c+urea c+doxopa c
   fmnh2 c Reduced FMN + h2o c H2O H2O + o2 c O2 O2 -> urea c Urea CH4N2O + doxopa c 1,2-Dioxopropanoic acid + e4p c D-Erythrose 4-phosphate + dmbzid c 5,6-Dimethylbenzimidazole  (cytosol)

301. e4p c+h2o c+nad c⇌4per c+2.0h c+nadh c, EC 1.2.1.72
   nad c Nicotinamide adenine dinucleotide + h2o c H2O H2O + e4p c D-Erythrose 4-phosphate <-> 2 h c H+ + nadh c Nicotinamide adenine dinucleotide - reduced + 4per c 4-Phospho-D-erythronate  (cytosol)
   Genes: NP_214950

302. h c+malACP c+malcoame c→co2 c+coa c+ogmeACP c
   h c H+ + malACP c Malonyl-[acyl-carrier protein] + malcoame c Malonyl-CoA methyl ester -> co2 c CO2 CO2 + ogmeACP c 3-Oxo-glutaryl-[acyl-carrier protein] methyl ester + coa c Coenzyme A  (cytosol)
   Genes: NP_214926

303. atp c+coa c+crn c→adp c+crncoa c+pi c
   crn c L-Carnitine + atp c ATP C10H12N5O13P3 + coa c Coenzyme A -> pi c Phosphate + adp c ADP C10H12N5O10P2 + crncoa c L-Carnitinyl-CoA  (cytosol)
   Genes: NP_215958 or NP_216776 or NP_216373 or NP_217791 or NP_218352 or NP_214546 or NP_216312 or NP_215025 or NP_216580 or NP_215259 or NP_215277 or NP_216662 or NP_218150

304. crncoa c⇌ctbtcoa c+h2o c, EC 4.2.1.149
   crncoa c L-Carnitinyl-CoA <-> ctbtcoa c Crotonobetainyl-CoA + h2o c H2O H2O  (cytosol)
   Genes: NP_214701 or NP_214607 or YP_177941 or NP_216115 or NP_215390 or YP_177758 or NP_217983 or NP_218010 or YP_177800

305. crn c+ctbtcoa c⇌crncoa c+ctbt c, EC 2.8.3.21
   ctbtcoa c Crotonobetainyl-CoA + crn c L-Carnitine <-> ctbt c Crotonobetaine + crncoa c L-Carnitinyl-CoA  (cytosol)
   Genes: NP_216998 or NP_216489

306. bbtcoa c+crn c⇌crncoa c+gbbtn c, EC 2.8.3.21
   bbtcoa c Gamma-butyrobetainyl-CoA + crn c L-Carnitine <-> gbbtn c Gamma-butyrobetaine + crncoa c L-Carnitinyl-CoA  (cytosol)
   Genes: NP_216998 or NP_216489

307. crncoa c⇌crnDcoa c
   crncoa c L-Carnitinyl-CoA <-> crnDcoa c D-carnitinyl-CoA  (cytosol)
   Genes: NP_214701 or NP_214607 or YP_177941 or NP_216115 or NP_215390 or YP_177758 or NP_217983 or NP_218010 or YP_177800

308. atp c+coa c+ctbt c→adp c+ctbtcoa c+pi c
   ctbt c Crotonobetaine + atp c ATP C10H12N5O13P3 + coa c Coenzyme A -> ctbtcoa c Crotonobetainyl-CoA + pi c Phosphate + adp c ADP C10H12N5O10P2  (cytosol)
   Genes: NP_215958 or NP_216776 or NP_216373 or NP_217791 or NP_218352 or NP_214546 or NP_216312 or NP_215025 or NP_216580 or NP_215259 or NP_215277 or NP_216662 or NP_218150

309. atp c+coa c+succ c⇌adp c+pi c+succoa c, EC 6.2.1.5
   succ c Succinate + atp c ATP C10H12N5O13P3 + coa c Coenzyme A <-> pi c Phosphate + adp c ADP C10H12N5O10P2 + succoa c Succinyl-CoA  (cytosol)
   Genes: NP_214518 and NP_218417

310. pep c+skm5p c⇌3psme c+pi c, EC 2.5.1.19
   skm5p c Shikimate 5-phosphate + pep c Phosphoenolpyruvate <-> pi c Phosphate + 3psme c 5-O-(1-Carboxyvinyl)-3-phosphoshikimate  (cytosol)
   Genes: YP_177891

311. 3psme c→chor c+pi c, EC 4.2.3.5
   3psme c 5-O-(1-Carboxyvinyl)-3-phosphoshikimate -> pi c Phosphate + chor c Chorismate  (cytosol)
   Genes: NP_217711

312. chor c+gln L c→4adcho c+glu L c, EC 2.6.1.85
   chor c Chorismate + gln L c L-Glutamine -> 4adcho c 4-amino-4-deoxychorismate + glu L c L-Glutamate  (cytosol)
   Genes: NP_215650 and NP_215427

313. akg c+tyr L c⇌34hpp c+glu L c, EC 2.6.1.57, 2.6.1.5, 2.6.1.1, 2.6.1.9
   akg c 2-Oxoglutarate + tyr L c L-Tyrosine <-> glu L c L-Glutamate + 34hpp c 3-(4-Hydroxyphenyl)pyruvate  (cytosol)
   Genes: NP_215795 or NP_217059

314. akg c+val L c⇌3mob c+glu L c, EC 2.6.1.6, 2.6.1.42
   akg c 2-Oxoglutarate + val L c L-Valine <-> 3mob c 3-Methyl-2-oxobutanoate + glu L c L-Glutamate  (cytosol)
   Genes: NP_215451

315. glu D c⇌glu L c, EC 5.1.1.3
   glu D c D-Glutamate <-> glu L c L-Glutamate  (cytosol)
   Genes: NP_216286

316. acorn c+akg c⇌acg5sa c+glu L c, EC 2.6.1.11
   akg c 2-Oxoglutarate + acorn c N2-Acetyl-L-ornithine <-> glu L c L-Glutamate + acg5sa c N-Acetyl-L-glutamate 5-semialdehyde  (cytosol)
   Genes: NP_216600 or NP_218088 or NP_217917

317. atp c+glu L c→adp c+glu5p c, EC 2.7.2.11
   glu L c L-Glutamate + atp c ATP C10H12N5O13P3 -> adp c ADP C10H12N5O10P2 + glu5p c L-Glutamate 5-phosphate  (cytosol)
   Genes: NP_216395

318. glu5p c+h c+nadph c→glu5sa c+nadp c+pi c, EC 1.2.1.41
   glu5p c L-Glutamate 5-phosphate + h c H+ + nadph c Nicotinamide adenine dinucleotide phosphate - reduced -> pi c Phosphate + nadp c Nicotinamide adenine dinucleotide phosphate + glu5sa c L-Glutamate 5-semialdehyde  (cytosol)
   Genes: NP_217127

319. glu L c+2kmb c→akg c+met L c, EC 2.6.1.57, 2.6.1.5
   glu L c L-Glutamate + 2kmb c 2-keto-4-methylthiobutyrate -> akg c 2-Oxoglutarate + met L c L-Methionine  (cytosol)

320. akg c+ptrc c→4abutn c+glu L c, EC 2.6.1.29, 2.6.1.82
   akg c 2-Oxoglutarate + ptrc c Putrescine -> glu L c L-Glutamate + 4abutn c 4-Aminobutanal  (cytosol)
   Genes: NP_216600 or NP_218088 or NP_217894

321. 4abutn c+h2o c+nad c→4abut c+2.0h c+nadh c, EC 1.2.1.3, 1.2.1.19
   nad c Nicotinamide adenine dinucleotide + 4abutn c 4-Aminobutanal + h2o c H2O H2O -> 4abut c 4-Aminobutanoate + 2 h c H+ + nadh c Nicotinamide adenine dinucleotide - reduced  (cytosol)
   Genes: NP_217224 or NP_217947 or YP_177979 or NP_214709 or NP_217554 or NP_218275 or NP_217896 or NP_216897 or NP_216437

322. btnso c+h c+nadh c→btn c+h2o c+nad c
   h c H+ + nadh c Nicotinamide adenine dinucleotide - reduced + btnso c D-biotin d-sulfoxide -> btn c Biotin + nad c Nicotinamide adenine dinucleotide + h2o c H2O H2O  (cytosol)
   Genes: NP_215774

323. nad c+nadph c→nadh c+nadp c, EC 1.6.1.1, 1.6.1.2, 1.6.1.3
   nadph c Nicotinamide adenine dinucleotide phosphate - reduced + nad c Nicotinamide adenine dinucleotide -> nadh c Nicotinamide adenine dinucleotide - reduced + nadp c Nicotinamide adenine dinucleotide phosphate  (cytosol)
   Genes: NP_214563 or NP_216830 or NP_217324 or NP_215383 or NP_216337

324. 2mecdp c+nadh c→h2mb4p c+h2o c+nad c
   nadh c Nicotinamide adenine dinucleotide - reduced + 2mecdp c 2-C-methyl-D-erythritol 2,4-cyclodiphosphate -> nad c Nicotinamide adenine dinucleotide + h2mb4p c 1-hydroxy-2-methyl-2-(E)-butenyl 4-diphosphate + h2o c H2O H2O  (cytosol)
   Genes: NP_217317

325. h c+h2mb4p c+nadh c→dmpp c+h2o c+nad c, EC 1.17.1.2
   h c H+ + nadh c Nicotinamide adenine dinucleotide - reduced + h2mb4p c 1-hydroxy-2-methyl-2-(E)-butenyl 4-diphosphate -> nad c Nicotinamide adenine dinucleotide + dmpp c Dimethylallyl diphosphate + h2o c H2O H2O  (cytosol)
   Genes: NP_217373 or YP_177773

326. 2ommbl c+2.0atp c+3.0h2o c+nad c→2omhmbl c+2.0adp c+3.0h c+nadh c+2.0pi c
   2ommbl c 2-Octaprenyl-3-methyl-6-methoxy- 1,4-benzoquinol + nad c Nicotinamide adenine dinucleotide + 2 atp c ATP C10H12N5O13P3 + 3 h2o c H2O H2O -> 2 pi c Phosphate + 2 adp c ADP C10H12N5O10P2 + 3 h c H+ + nadh c Nicotinamide adenine dinucleotide - reduced + 2omhmbl c 2-Octaprenyl-3-methyl-5-hydroxy-6-methoxy-1,4-benzoquinol  (cytosol)

327. h c+nadh c+t3c11vaceACP c→nad c+octeACP c, EC 1.3.1.9
   h c H+ + nadh c Nicotinamide adenine dinucleotide - reduced + t3c11vaceACP c Trans-3-cis-11-vacceoyl-[acyl-carrier protein] -> octeACP c Cis-octadec-11-enoyl-[acyl-carrier protein] (n-C18:1) + nad c Nicotinamide adenine dinucleotide  (cytosol)
   Genes: NP_218440 or YP_177674

328. h2o c+nad c+sucsal c→2.0h c+nadh c+succ c, EC 1.2.1.24, 1.2.1.16
   sucsal c Succinic semialdehyde + nad c Nicotinamide adenine dinucleotide + h2o c H2O H2O -> 2 h c H+ + nadh c Nicotinamide adenine dinucleotide - reduced + succ c Succinate  (cytosol)
   Genes: NP_217224 or NP_217947 or YP_177979 or NP_217554 or NP_218275 or NP_217896 or YP_177667 or NP_216897 or NP_216437

329. h c+sbzcoa c→14dhncoa c+h2o c
   sbzcoa c O-Succinylbenzoyl-CoA + h c H+ -> h2o c H2O H2O + 14dhncoa c 1,4-dihydroxy-2-napthoyl-CoA  (cytosol)
   Genes: NP_215384 or NP_214701 or NP_214607 or YP_177941 or NP_216115 or NP_215390 or YP_177758 or NP_217983 or NP_218010 or YP_177800 or NP_215197

330. atp c+dhgly c+dxyl5p c+h c+iscssh c+nadph c→4mpetz c+amp c+co2 c+2.0h2o c+iscs c+nadp c+ppi c
   h c H+ + iscssh c IscS with bound sulfur + nadph c Nicotinamide adenine dinucleotide phosphate - reduced + dhgly c Dehydroglycine + dxyl5p c 1-deoxy-D-xylulose 5-phosphate + atp c ATP C10H12N5O13P3 -> amp c AMP C10H12N5O7P + iscs c IscS sulfur acceptor protein + co2 c CO2 CO2 + nadp c Nicotinamide adenine dinucleotide phosphate + ppi c Diphosphate + 4mpetz c 4-Methyl-5-(2-phosphoethyl)-thiazole + 2 h2o c H2O H2O  (cytosol)

331. cys L c+iscs c→ala L c+iscssh c
   iscs c IscS sulfur acceptor protein + cys L c L-Cysteine -> iscssh c IscS with bound sulfur + ala L c L-Alanine  (cytosol)
   Genes: NP_215810 or NP_217988 or NP_217024

332. ala L c⇌ala D c, EC 5.1.1.1
   ala L c L-Alanine <-> ala D c D-Alanine  (cytosol)
   Genes: NP_215560 or NP_217614

333. ala D c+pydx5p c→pyam5p c+pyr c
   pydx5p c Pyridoxal 5'-phosphate + ala D c D-Alanine -> pyam5p c Pyridoxamine 5'-phosphate + pyr c Pyruvate  (cytosol)
   Genes: NP_218285 or NP_216057

334. h2o c+o2 c+pyam5p c→h2o2 c+nh4 c+pydx5p c, EC 1.4.3.5
   pyam5p c Pyridoxamine 5'-phosphate + h2o c H2O H2O + o2 c O2 O2 -> h2o2 c Hydrogen peroxide + pydx5p c Pyridoxal 5'-phosphate + nh4 c Ammonium  (cytosol)
   Genes: YP_177957

335. 2.0h2o2 c→2.0h2o c+o2 c, EC 1.11.1.6, 1.11.1.21
   2 h2o2 c Hydrogen peroxide -> 2 h2o c H2O H2O + o2 c O2 O2  (cytosol)
   Genes: NP_216470

336. mal L c+o2 c⇌h2o2 c+oaa c, EC 1.1.5.4
   mal L c L-Malate + o2 c O2 O2 <-> h2o2 c Hydrogen peroxide + oaa c Oxaloacetate  (cytosol)

337. o2 c+pdx5p c⇌h2o2 c+pydx5p c, EC 1.4.3.5
   pdx5p c Pyridoxine 5'-phosphate + o2 c O2 O2 <-> h2o2 c Hydrogen peroxide + pydx5p c Pyridoxal 5'-phosphate  (cytosol)
   Genes: YP_177957

338. h2o2 c+trdrd c→2.0h2o c+trdox c, EC 1.11.1.16, 1.11.1.15
   h2o2 c Hydrogen peroxide + trdrd c Reduced thioredoxin -> trdox c Oxidized thioredoxin + 2 h2o c H2O H2O  (cytosol)
   Genes: NP_217341 and NP_216186 and NP_217462 and NP_217681 and NP_216742

339. h c+nadph c+trdox c→nadp c+trdrd c, EC 1.6.4.5, 1.8.1.9
   h c H+ + nadph c Nicotinamide adenine dinucleotide phosphate - reduced + trdox c Oxidized thioredoxin -> nadp c Nicotinamide adenine dinucleotide phosphate + trdrd c Reduced thioredoxin  (cytosol)
   Genes: NP_217462 and NP_216742 and NP_216283

340. gdp c+trdrd c→dgdp c+h2o c+trdox c, EC 1.17.4.1
   gdp c GDP C10H12N5O11P2 + trdrd c Reduced thioredoxin -> trdox c Oxidized thioredoxin + dgdp c DGDP C10H12N5O10P2 + h2o c H2O H2O  (cytosol)

341. atp c+dgmp c⇌adp c+dgdp c, EC 2.7.4.8, 2.7.4.12, 2.7.4.13
   dgmp c DGMP C10H12N5O7P + atp c ATP C10H12N5O13P3 <-> adp c ADP C10H12N5O10P2 + dgdp c DGDP C10H12N5O10P2  (cytosol)
   Genes: YP_009030038

342. atp c+dgdp c⇌adp c+dgtp c, EC 2.7.4.6
   dgdp c DGDP C10H12N5O10P2 + atp c ATP C10H12N5O13P3 <-> adp c ADP C10H12N5O10P2 + dgtp c DGTP C10H12N5O13P3  (cytosol)
   Genes: NP_215477

343. dgtp c+h2o c→dgmp c+h c+ppi c, EC 3.6.1.9, 3.6.1.19
   dgtp c DGTP C10H12N5O13P3 + h2o c H2O H2O -> h c H+ + ppi c Diphosphate + dgmp c DGMP C10H12N5O7P  (cytosol)
   Genes: NP_217084

344. h c+nadph c+ribflv c→nadp c+rbflvrd c, EC 1.5.1.30, 1.5.1.41
   h c H+ + nadph c Nicotinamide adenine dinucleotide phosphate - reduced + ribflv c Riboflavin C17H20N4O6 -> rbflvrd c Reduced riboflavin + nadp c Nicotinamide adenine dinucleotide phosphate  (cytosol)

345. 2.0fecrm c+rbflvrd c→2.0fe2 c+2.0fecrm un c+2.0h c+ribflv c
   rbflvrd c Reduced riboflavin + 2 fecrm c Ferrichrome -> 2 h c H+ + 2 fecrm un c Ferrichrome minus Fe(III) + ribflv c Riboflavin C17H20N4O6 + 2 fe2 c Fe2+ mitochondria  (cytosol)

346. fadh2 c+2.0fe2 c+2.0iscssh c+iscu c→fad c+6.0h c+2.0iscs c+iscu 2fe2s c
   2 iscssh c IscS with bound sulfur + fadh2 c Flavin adenine dinucleotide reduced + 2 fe2 c Fe2+ mitochondria + iscu c IscU scaffold protein -> 2 iscs c IscS sulfur acceptor protein + 6 h c H+ + fad c Flavin adenine dinucleotide oxidized + iscu 2fe2s c IscU with bound [2Fe-2S] cluster  (cytosol)

347. 2.0h c+mptamp c+tungs c→amp c+cu2 c+h2o c+wco c
   mptamp c Adenylated molybdopterin + 2 h c H+ + tungs c Tungstate -> amp c AMP C10H12N5O7P + cu2 c Copper + wco c Tungsten binding cofactor + h2o c H2O H2O  (cytosol)
   Genes: NP_218166 or NP_215993

348. mptamp c+wco c→amp c+bwco c+cu2 c
   mptamp c Adenylated molybdopterin + wco c Tungsten binding cofactor -> amp c AMP C10H12N5O7P + cu2 c Copper + bwco c Tungsten bispterin cofactor  (cytosol)
   Genes: NP_218166 or NP_215993

349. akg c+h c+ichor c→2sephchc c+co2 c, EC 2.2.1.9
   akg c 2-Oxoglutarate + h c H+ + ichor c Isochorismate -> 2sephchc c 2-succinyl-5-enolpyruvyl-6-hydroxy-3-cyclohexene-1-carboxylate + co2 c CO2 CO2  (cytosol)
   Genes: NP_215737

350. h c+nadph c+t3c7mrseACP c→nadp c+tdeACP c, EC 1.3.1.10
   h c H+ + nadph c Nicotinamide adenine dinucleotide phosphate - reduced + t3c7mrseACP c Trans-3-cis-7-myristoleoyl-[acyl-carrier protein] -> nadp c Nicotinamide adenine dinucleotide phosphate + tdeACP c Cis-tetradec-7-enoyl-[acyl-carrier protein] (n-C14:1)  (cytosol)
   Genes: NP_218440 or YP_177674

351. h c+malACP c+tdeACP c→3ocpalm9eACP c+ACP c+co2 c, EC 2.3.1.41
   h c H+ + malACP c Malonyl-[acyl-carrier protein] + tdeACP c Cis-tetradec-7-enoyl-[acyl-carrier protein] (n-C14:1) -> 3ocpalm9eACP c 3-oxo-cis-palm-9-eoyl-[acyl-carrier protein] + co2 c CO2 CO2 + ACP c Acyl carrier protein  (cytosol)
   Genes: NP_216382 or NP_216329

352. 3ocpalm9eACP c+h c+nadph c→3hcpalm9eACP c+nadp c, EC 1.1.1.100
   h c H+ + nadph c Nicotinamide adenine dinucleotide phosphate - reduced + 3ocpalm9eACP c 3-oxo-cis-palm-9-eoyl-[acyl-carrier protein] -> 3hcpalm9eACP c (R)-3-hydroxy-cis-palm-9-eoyl-[acyl-carrier protein] + nadp c Nicotinamide adenine dinucleotide phosphate  (cytosol)
   Genes: NP_216241 or NP_216962 or NP_216660 or NP_215679 or NP_217890 or YP_177665 or NP_216535 or NP_216808 or NP_218440 or NP_217818 or NP_216926 or NP_217097 or NP_217911 or NP_218265 or NP_216103 or YP_177938 or NP_217226 or NP_215599 or NP_215662 or NP_215938 or NP_215455 or NP_215955 or NP_218041

353. 2dhguln c+h c+nadh c→glcn c+nad c
   h c H+ + nadh c Nicotinamide adenine dinucleotide - reduced + 2dhguln c 2-Dehydro-L-gulonate -> glcn c D-Gluconate + nad c Nicotinamide adenine dinucleotide  (cytosol)
   Genes: NP_216922

354. betald c+h2o c+nad c→glyb c+2.0h c+nadh c, EC 1.2.1.8
   nad c Nicotinamide adenine dinucleotide + betald c Betaine aldehyde + h2o c H2O H2O -> 2 h c H+ + nadh c Nicotinamide adenine dinucleotide - reduced + glyb c Glycine betaine  (cytosol)
   Genes: NP_217224 or NP_217947 or YP_177979 or NP_214709 or NP_217554 or NP_218275 or NP_217896 or YP_177667 or NP_216897 or NP_216437

355. 2mecdp c+2.0flxr c+h c→2.0flxso c+h2mb4p c+h2o c
   h c H+ + 2 flxr c Flavodoxin reduced + 2mecdp c 2-C-methyl-D-erythritol 2,4-cyclodiphosphate -> 2 flxso c Flavodoxin semi oxidized + h2mb4p c 1-hydroxy-2-methyl-2-(E)-butenyl 4-diphosphate + h2o c H2O H2O  (cytosol)

356. atp c+g1p c+h c→adpglc c+ppi c, EC 2.7.7.27
   h c H+ + g1p c D-Glucose 1-phosphate + atp c ATP C10H12N5O13P3 -> ppi c Diphosphate + adpglc c ADPglucose C16H23N5O15P2  (cytosol)
   Genes: NP_217316

357. but2eACP c+h c+nadh c→butACP c+nad c
   h c H+ + nadh c Nicotinamide adenine dinucleotide - reduced + but2eACP c But-2-enoyl-[acyl-carrier protein] -> nad c Nicotinamide adenine dinucleotide + butACP c Butyryl-ACP (n-C4:0ACP)  (cytosol)
   Genes: NP_218440 or YP_177674

358. h2o c+2.0nad c+udpg c→3.0h c+2.0nadh c+udpglcur c, EC 1.1.1.22
   2 nad c Nicotinamide adenine dinucleotide + udpg c UDPglucose + h2o c H2O H2O -> 3 h c H+ + 2 nadh c Nicotinamide adenine dinucleotide - reduced + udpglcur c UDP-D-glucuronate  (cytosol)
   Genes: NP_216102

359. h c+nadh c+t3c9palmeACP c→hdeACP c+nad c, EC 1.3.1.9
   h c H+ + nadh c Nicotinamide adenine dinucleotide - reduced + t3c9palmeACP c Trans-3-cis-9-palmitoleoyl-[acyl-carrier protein] -> hdeACP c Cis-hexadec-9-enoyl-[acyl-carrier protein] (n-C16:1) + nad c Nicotinamide adenine dinucleotide  (cytosol)
   Genes: NP_218440 or YP_177674

360. aact c+h c+nadh c⇌appl c+nad c, EC 2.3.1.37, 1.1.1.75
   h c H+ + nadh c Nicotinamide adenine dinucleotide - reduced + aact c Aminoacetone <-> nad c Nicotinamide adenine dinucleotide + appl c 1-Aminopropan-2-ol  (cytosol)

361. h2o c+2.0nad c+uacmam c→3.0h c+2.0nadh c+uacmamu c, EC 1.1.1.336
   uacmam c UDP-N-acetyl-D-mannosamine + 2 nad c Nicotinamide adenine dinucleotide + h2o c H2O H2O -> 3 h c H+ + 2 nadh c Nicotinamide adenine dinucleotide - reduced + uacmamu c UDP-N-acetyl-D-mannosaminouronate  (cytosol)
   Genes: NP_216102

362. 2.0h c+2.0o2s c⇌h2o2 c+o2 c, EC 1.15.1.1
   2 h c H+ + 2 o2s c Superoxide anion -> h2o2 c Hydrogen peroxide + o2 c O2 O2  (cytosol)
   Genes: NP_215485 Closed in the default model.

363. h c+nadph c+ogmeACP c→hgmeACP c+nadp c
   h c H+ + nadph c Nicotinamide adenine dinucleotide phosphate - reduced + ogmeACP c 3-Oxo-glutaryl-[acyl-carrier protein] methyl ester -> nadp c Nicotinamide adenine dinucleotide phosphate + hgmeACP c 3-Hydroxyglutaryl-[acyl-carrier protein] methyl ester  (cytosol)
   Genes: NP_216241 or NP_216962 or NP_216660 or NP_215679 or YP_177665 or NP_216535 or NP_216808 or NP_218440 or NP_217818 or NP_217097 or NP_218265 or YP_177938 or NP_217226 or NP_215599 or NP_215662 or NP_215938 or NP_215455 or NP_215955 or NP_218041

364. h c+malACP c+ocACP c→3odecACP c+ACP c+co2 c, EC 2.3.1.86
   ocACP c Octanoyl-ACP (n-C8:0ACP) + h c H+ + malACP c Malonyl-[acyl-carrier protein] -> co2 c CO2 CO2 + ACP c Acyl carrier protein + 3odecACP c 3-Oxodecanoyl-[acyl-carrier protein]  (cytosol)
   Genes: NP_216382 or NP_216329 or NP_215921

365. h c+nadph c+tmrs2eACP c→myrsACP c+nadp c, EC 2.3.1.86
   h c H+ + nadph c Nicotinamide adenine dinucleotide phosphate - reduced + tmrs2eACP c Trans-Tetradec-2-enoyl-[acyl-carrier protein] -> nadp c Nicotinamide adenine dinucleotide phosphate + myrsACP c Myristoyl-ACP (n-C14:0ACP)  (cytosol)
   Genes: NP_218440 or YP_177674

366. h c+malACP c+myrsACP c→3opalmACP c+ACP c+co2 c, EC 2.3.1.86
   h c H+ + malACP c Malonyl-[acyl-carrier protein] + myrsACP c Myristoyl-ACP (n-C14:0ACP) -> co2 c CO2 CO2 + 3opalmACP c 3-Oxohexadecanoyl-[acyl-carrier protein] + ACP c Acyl carrier protein  (cytosol)
   Genes: NP_216382 or NP_216329 or NP_215921

367. h c+nadph c+uaccg c→nadp c+uamr c, EC 1.3.1.98
   h c H+ + nadph c Nicotinamide adenine dinucleotide phosphate - reduced + uaccg c UDP-N-acetyl-3-O-(1-carboxyvinyl)-D-glucosamine -> uamr c UDP-N-acetylmuramate + nadp c Nicotinamide adenine dinucleotide phosphate  (cytosol)
   Genes: NP_217350

368. LalaDgluMdap c+atp c+uamr c→adp c+h c+pi c+ugmd c
   uamr c UDP-N-acetylmuramate + LalaDgluMdap c L-alanine-D-glutamate-meso-2,6-diaminoheptanedioate + atp c ATP C10H12N5O13P3 -> pi c Phosphate + adp c ADP C10H12N5O10P2 + h c H+ + ugmd c UDP-N-acetylmuramoyl-L-alanyl-D-gamma-glutamyl-meso-2,6-diaminopimelate  (cytosol)
   Genes: NP_217155

369. h c+nadph c+t3c11vaceACP c→nadp c+octeACP c, EC 1.3.1.10
   h c H+ + nadph c Nicotinamide adenine dinucleotide phosphate - reduced + t3c11vaceACP c Trans-3-cis-11-vacceoyl-[acyl-carrier protein] -> nadp c Nicotinamide adenine dinucleotide phosphate + octeACP c Cis-octadec-11-enoyl-[acyl-carrier protein] (n-C18:1)  (cytosol)
   Genes: NP_218440 or YP_177674

370. h c+nadh c+toctd2eACP c→nad c+ocdcaACP c, EC 1.3.1.9
   h c H+ + nadh c Nicotinamide adenine dinucleotide - reduced + toctd2eACP c Trans-octadec-2-enoyl-[acyl-carrier protein] -> nad c Nicotinamide adenine dinucleotide + ocdcaACP c Octadecanoyl-ACP (n-C18:0ACP)  (cytosol)
   Genes: NP_218440 or YP_177674

371. 3c2hmp c+nad c→3c4mop c+h c+nadh c, EC 1.1.1.85
   3c2hmp c 3-Carboxy-2-hydroxy-4-methylpentanoate + nad c Nicotinamide adenine dinucleotide -> h c H+ + nadh c Nicotinamide adenine dinucleotide - reduced + 3c4mop c 3-Carboxy-4-methyl-2-oxopentanoate  (cytosol)
   Genes: NP_217139

372. 1pyr5c c+2.0h c+nadph c→nadp c+pro L c, EC 1.5.1.2
   2 h c H+ + nadph c Nicotinamide adenine dinucleotide phosphate - reduced + 1pyr5c c 1-Pyrroline-5-carboxylate -> pro L c L-Proline + nadp c Nicotinamide adenine dinucleotide phosphate  (cytosol)
   Genes: NP_216128

373. atp c+pro L c+trnapro c→amp c+ppi c+protrna c, EC 6.1.1.15
   trnapro c TRNA(Pro) + pro L c L-Proline + atp c ATP C10H12N5O13P3 -> amp c AMP C10H12N5O7P + protrna c L-Prolyl-tRNA(Pro) + ppi c Diphosphate  (cytosol)
   Genes: NP_216909

374. h2o c+nad c+oxptn c⇌2.0h c+nadh c+glutar c, EC 1.2.1.20
   nad c Nicotinamide adenine dinucleotide + h2o c H2O H2O + oxptn c 5-Oxopentanoate <-> 2 h c H+ + nadh c Nicotinamide adenine dinucleotide - reduced + glutar c Glutarate  (cytosol)
   Genes: NP_217224 or NP_217947 or YP_177979 or NP_217554 or NP_218275 or NP_217896 or NP_216897 or NP_216437

375. atp c+coa c+glutar c→adp c+pi c+glutcoa c, EC 6.2.1.6
   glutar c Glutarate + atp c ATP C10H12N5O13P3 + coa c Coenzyme A -> pi c Phosphate + adp c ADP C10H12N5O10P2 + glutcoa c Glutaryl-CoA mitochondria  (cytosol)
   Genes: NP_218417

376. nad c+udpgalur c⇌2.0h c+nadh c+udpglcur c
   nad c Nicotinamide adenine dinucleotide + udpgalur c UDPgalacturonate <-> 2 h c H+ + nadh c Nicotinamide adenine dinucleotide - reduced + udpglcur c UDP-D-glucuronate  (cytosol)
   Genes: NP_216520 or NP_217223 or YP_007410963 or NP_215054 or NP_217794

377. 4.0h c+iscu 2fe2s c→2fe2s c+iscu c
   4 h c H+ + iscu 2fe2s c IscU with bound [2Fe-2S] cluster -> 2fe2s c [2Fe-2S] iron-sulfur cluster + iscu c IscU scaffold protein  (cytosol)

378. 2fe1s c+iscssh c+iscu c→4.0h c+iscs c+iscu 2fe2s c
   iscssh c IscS with bound sulfur + 2fe1s c [2Fe-1S] desulfurated iron-sulfur cluster + iscu c IscU scaffold protein -> iscs c IscS sulfur acceptor protein + 4 h c H+ + iscu 2fe2s c IscU with bound [2Fe-2S] cluster  (cytosol)

379. h c+nadh c+tddec2eACP c→ddcaACP c+nad c
   h c H+ + nadh c Nicotinamide adenine dinucleotide - reduced + tddec2eACP c Trans-Dodec-2-enoyl-[acyl-carrier protein] -> nad c Nicotinamide adenine dinucleotide + ddcaACP c Dodecanoyl-ACP (n-C12:0ACP)  (cytosol)
   Genes: NP_218440 or YP_177674

380. 2omph c+2.0atp c+3.0h2o c+nad c→2ombzl c+2.0adp c+3.0h c+nadh c+2.0pi c
   2omph c 2-Octaprenyl-6-methoxyphenol + nad c Nicotinamide adenine dinucleotide + 2 atp c ATP C10H12N5O13P3 + 3 h2o c H2O H2O -> 2 pi c Phosphate + 2 adp c ADP C10H12N5O10P2 + 2ombzl c 2-Octaprenyl-6-methoxy-1,4-benzoquinol + 3 h c H+ + nadh c Nicotinamide adenine dinucleotide - reduced  (cytosol)

381. 2ombzl c+amet c→2ommbl c+ahcys c+h c, EC 2.1.1.201
   2ombzl c 2-Octaprenyl-6-methoxy-1,4-benzoquinol + amet c S-Adenosyl-L-methionine -> ahcys c S-Adenosyl-L-homocysteine + h c H+ + 2ommbl c 2-Octaprenyl-3-methyl-6-methoxy- 1,4-benzoquinol  (cytosol)
   Genes: NP_216920

382. h c+nadph c+t3c5ddeceACP c→cddec5eACP c+nadp c, EC 1.3.1.10
   h c H+ + nadph c Nicotinamide adenine dinucleotide phosphate - reduced + t3c5ddeceACP c Trans-3-cis-5-dodecenoyl-[acyl-carrier protein] -> nadp c Nicotinamide adenine dinucleotide phosphate + cddec5eACP c Cis-dodec-5-enoyl-[acyl-carrier protein] (n-C12:1)  (cytosol)
   Genes: NP_218440 or YP_177674

383. dctp c+h c+h2o c→dutp c+nh4 c, EC 3.5.4.13
   h c H+ + dctp c DCTP C9H12N3O13P3 + h2o c H2O H2O -> dutp c DUTP C9H11N2O14P3 + nh4 c Ammonium  (cytosol)
   Genes: NP_216355

384. asp L c+h c→ala B c+co2 c, EC 4.1.1.15, 4.1.1.11
   h c H+ + asp L c L-Aspartate -> ala B c Beta-Alanine + co2 c CO2 CO2  (cytosol)
   Genes: NP_216695

385. h c+nadph c+thex2eACP c→hexACP c+nadp c, EC 2.3.1.86
   h c H+ + nadph c Nicotinamide adenine dinucleotide phosphate - reduced + thex2eACP c Trans-Hex-2-enoyl-[acyl-carrier protein] -> nadp c Nicotinamide adenine dinucleotide phosphate + hexACP c Hexanoyl-ACP (n-C6:0ACP)  (cytosol)
   Genes: NP_218440 or YP_177674

386. h c+hexACP c+malACP c→3ooctACP c+ACP c+co2 c, EC 2.3.1.86
   h c H+ + malACP c Malonyl-[acyl-carrier protein] + hexACP c Hexanoyl-ACP (n-C6:0ACP) -> co2 c CO2 CO2 + ACP c Acyl carrier protein + 3ooctACP c 3-Oxooctanoyl-[acyl-carrier protein]  (cytosol)
   Genes: NP_216382 or NP_216329 or NP_215921

387. 3ocddec5eACP c+h c+nadph c→3hcddec5eACP c+nadp c, EC 1.1.1.100
   h c H+ + nadph c Nicotinamide adenine dinucleotide phosphate - reduced + 3ocddec5eACP c 3-oxo-cis-dodec-5-enoyl-[acyl-carrier protein] -> nadp c Nicotinamide adenine dinucleotide phosphate + 3hcddec5eACP c (R)-3-hydroxy-cis-dodec-5-enoyl-[acyl-carrier protein]  (cytosol)
   Genes: NP_216241 or NP_216962 or NP_216660 or NP_215679 or NP_217890 or YP_177665 or NP_216535 or NP_216808 or NP_218440 or NP_217818 or NP_216926 or NP_217097 or NP_217911 or NP_218265 or NP_216103 or YP_177938 or NP_217226 or NP_215599 or NP_215662 or NP_215938 or NP_215455 or NP_215955 or NP_218041

388. nad c+rbt c⇌h c+nadh c+rbl D c, EC 1.1.1.56
   nad c Nicotinamide adenine dinucleotide + rbt c Ribitol <-> h c H+ + nadh c Nicotinamide adenine dinucleotide - reduced + rbl D c D-Ribulose  (cytosol)
   Genes: NP_216241 or NP_216962 or NP_216660 or NP_217890 or NP_216808 or NP_216926 or NP_217097 or NP_217911 or NP_218265 or YP_177938 or NP_217226 or NP_215662 or NP_215955 or NP_218041

389. 23dhdp c+h c+nadph c→nadp c+thdp c, EC 1.3.1.26
   23dhdp c 2,3-Dihydrodipicolinate + h c H+ + nadph c Nicotinamide adenine dinucleotide phosphate - reduced -> thdp c 2,3,4,5-Tetrahydrodipicolinate + nadp c Nicotinamide adenine dinucleotide phosphate  (cytosol)
   Genes: YP_177868